Cardiolipin Biosynthesis CL(13:0/13:0/i-16:0/a-17:0) (SMP0303409)

Organism: Mus musculus
Category: Metabolite Pathway / Metabolic

Reactions among these elements
1. Dihydroxyacetone phosphate + NADH => Glycerol 3-phosphate + NAD; enzyme: Glycerol-3-phosphate dehydrogenase [NAD(+)], cytoplasmic (Gpd1)

Proteins
Glycerol-3-phosphate dehydrogenase [NAD(+)], cytoplasmic (Gpd1, P13707); Glycerol-3-phosphate dehydrogenase [NAD(+)], cytoplasmic (Gpd1, Q5DTS5); 1-Acyl-sn-glycerol-3-phosphate acyltransferase epsilon (Agpat5, Q9D1E8); 1-acyl-sn-glycerol-3-phosphate acyltransferase epsilon (Agpat5, Q8CGN6); Phosphatidate cytidylyltransferase 2 (Cds2, Q99L43); Phosphatidate cytidylyltransferase 2 (Cds2, Q6NSU1); CDP-diacylglycerol--glycerol-3-phosphate 3-phosphatidyltransferase, mitochondrial (Pgs1, Q8BHF7); CDP-diacylglycerol--glycerol-3-phosphate 3-phosphatidyltransferase, mitochondrial (Pgs1, Q8R4R7); Phosphatidylglycerophosphatase and protein-tyrosine phosphatase 1 (Ptpmt1, Q66GT5); Phosphatidylglycerophosphatase and protein-tyrosine phosphatase 1 (Ptpmt1, Q9D622); Glycerol-3-phosphate acyltransferase; Cardiolipin synthase

Genes in the diagram
Gpam, Crls1

Metabolites
CDP-DG(i-16:0/a-17:0); Coenzyme A; Cytidine monophosphate; Cytidine triphosphate; Dihydroxyacetone phosphate; Glycerol 3-phosphate; Hydrogen Ion; NAD; NADH; PG(16:0/16:0); Phosphate; Pyrophosphate; Tridecanoyl-CoA; Water

Description
Cardiolipin (CL) is an important component of the inner mitochondrial membrane where it constitutes about 20% of the total lipid composition. It is essential for the optimal function of numerous enzymes that are involved in mitochondrial energy metabolism (Wikipedia). Cardiolipin biosynthesis occurs mainly in the mitochondria, but there also exists an alternative synthesis route for CDP-diacylglycerol that takes place in the endoplasmic reticulum. This second route may supplement this pathway. All membrane-localized enzymes are coloured dark green in the image. First, dihydroxyacetone phosphate (or glycerone phosphate) from glycolysis is used by the cytosolic enzyme glycerol-3-phosphate dehydrogenase [NAD(+)] to synthesize sn-glycerol 3-phosphate. Second, the mitochondrial outer membrane enzyme glycerol-3-phosphate acyltransferase esterifies an acyl-group to the sn-1 position of sn-glycerol 3-phosphate to form 1-acyl-sn-glycerol 3-phosphate (lysophosphatidic acid or LPA). Third, the enzyme 1-acyl-sn-glycerol-3-phosphate acyltransferase converts LPA into phosphatidic acid (PA or 1,2-diacyl-sn-glycerol 3-phosphate) by esterifying an acyl-group to the sn-2 position of the glycerol backbone. PA is then transferred to the inner mitochondrial membrane to continue cardiolipin synthesis. Fourth, magnesium-dependent phosphatidate cytidylyltransferase catalyzes the conversion of PA into CDP-diacylglycerol. Fifth, CDP-diacylglycerol--glycerol-3-phosphate 3-phosphatidyltransferase synthesizes phosphatidylglycerophosphate (PGP). Sixth, phosphatidylglycerophosphatase and protein-tyrosine phosphatase dephosphorylates PGP to form phosphatidylglycerol (PG). Last, cardiolipin synthase catalyzes the synthesis of cardiolipin by transferring a phosphatidyl group from a second CDP-diacylglycerol to PG. It requires a divalent metal cation cofactor.

References
PMID 3027100, PMID 3755721, PMID 3015943, PMID 1721057, PMID 16682971, PMID 16141072